One subsystem of GCA_010669225.1 (dienerlab/2026_strain_course), a genome-scale metabolic model of an organism or community that the file does not name: 35 reactions and 1 gene.

1. pyruvate:thiamin diphosphate acetaldehydetransferase (decarboxylating), EC 2.2.1.6
   H+ + Pyruvate + TPP → CO2 + 2-Hydroxyethyl-ThPP  (cytosol)
   Genes: CP048627_1_1788
   KEGG R00014; MetaNetX MNXR102428

2. Butanoate:CoA ligase (AMP-forming), EC 6.2.1.2, 6.2.1.3
   ATP + CoA + Butyrate → PPi + H+ + AMP + Butyryl-CoA  (cytosol)
   KEGG R01176; MetaNetX MNXR106852

3. Palmitate:CoA ligase (AMP-forming), EC 6.2.1.2, 6.2.1.3
   ATP + CoA + Palmitate → PPi + H+ + AMP + Palmitoyl-CoA  (cytosol)
   KEGG R01280; MetaNetX MNXR99153

4. FACOAL140(ISO), EC 6.2.1.2, 6.2.1.3
   ATP + CoA + fa1 → PPi + AMP + fa1coa  (cytosol)

5. FACOAL150(anteiso), EC 6.2.1.2, 6.2.1.3
   ATP + CoA + fa4 → PPi + AMP + fa4coa  (cytosol)

6. FACOAL150(ISO), EC 6.2.1.2, 6.2.1.3
   ATP + CoA + fa3 → PPi + AMP + fa3coa  (cytosol)

7. FACOAL160(ISO), EC 6.2.1.2, 6.2.1.3
   ATP + CoA + fa6 → PPi + AMP + fa6coa  (cytosol)

8. FACOAL170(anteiso), EC 6.2.1.2, 6.2.1.3
   ATP + CoA + fa12 → PPi + AMP + fa12coa  (cytosol)

9. FACOAL170(ISO), EC 6.2.1.2, 6.2.1.3
   ATP + CoA + fa11 → PPi + AMP + fa11coa  (cytosol)

10. acyl-coenzyme A ligase, EC 6.2.1.2, 6.2.1.3
   ATP + CoA + Myristic acid → PPi + H+ + AMP + Myristoyl-CoA  (cytosol)

11. fatty-acid-CoA ligase (decanoate transport via vectoral Co-A coupling), EC 6.2.1.2, 6.2.1.3
   ATP [cytosol] + CoA [cytosol] + H+ [extracellular space] + Decanoate [extracellular space] → PPi [cytosol] + 2 H+ [cytosol] + AMP [cytosol] + Decanoyl-CoA [cytosol]

12. fatty-acid-CoA ligase (dodecanoate transport via vectoral Co-A coupling), EC 6.2.1.2, 6.2.1.3
   ATP [cytosol] + CoA [cytosol] + H+ [extracellular space] + ddca [extracellular space] → PPi [cytosol] + 2 H+ [cytosol] + AMP [cytosol] + Lauroyl-CoA [cytosol]

13. fatty-acid-CoA ligase (tetradecanoate transport via vectoral Co-A coupling), EC 6.2.1.2, 6.2.1.3
   ATP [cytosol] + CoA [cytosol] + H+ [extracellular space] + Myristic acid [extracellular space] → PPi [cytosol] + 2 H+ [cytosol] + AMP [cytosol] + Myristoyl-CoA [cytosol]

14. fatty-acid-CoA ligase (tetradecenoate transport via vectoral Co-A coupling), EC 6.2.1.2, 6.2.1.3
   ATP [cytosol] + CoA [cytosol] + H+ [extracellular space] + tetradecenoate [extracellular space] → PPi [cytosol] + H+ [cytosol] + AMP [cytosol] + Tetradecenoyl-CoA [cytosol]

15. fatty-acid-CoA ligase (hexadecanoate transport via vectoral Co-A coupling), EC 6.2.1.2, 6.2.1.3
   ATP [cytosol] + CoA [cytosol] + H+ [extracellular space] + Palmitate [extracellular space] → PPi [cytosol] + 2 H+ [cytosol] + AMP [cytosol] + Palmitoyl-CoA [cytosol]

16. fatty-acid-CoA ligase (hexadecenoate transport via vectoral Co-A coupling), EC 6.2.1.2, 6.2.1.3
   ATP [cytosol] + CoA [cytosol] + H+ [extracellular space] + hexadecenoate [extracellular space] → PPi [cytosol] + H+ [cytosol] + AMP [cytosol] + Hexadecenoyl-CoA [cytosol]

17. fatty-acid-CoA ligase (octadecanoate transport via vectoral Co-A coupling), EC 6.2.1.2, 6.2.1.3
   ATP [cytosol] + CoA [cytosol] + H+ [extracellular space] + ocdca [extracellular space] → PPi [cytosol] + 2 H+ [cytosol] + AMP [cytosol] + strcoa [cytosol]

18. fatty-acid-CoA ligase (octadecenoate transport via vectoral Co-A coupling), EC 6.2.1.2, 6.2.1.3
   ATP [cytosol] + CoA [cytosol] + H+ [extracellular space] + octadecenoate [extracellular space] → PPi [cytosol] + H+ [cytosol] + AMP [cytosol] + Octadecenoyl-CoA [cytosol]

19. fatty-acid-CoA ligase (hexanoate transport via vectoral Co-A coupling), EC 6.2.1.2, 6.2.1.3
   ATP [cytosol] + CoA [cytosol] + H+ [extracellular space] + Hexanoate [extracellular space] → PPi [cytosol] + 2 H+ [cytosol] + AMP [cytosol] + Hexanoyl-CoA [cytosol]

20. fatty-acid-CoA ligase (octanoate transport via vectoral Co-A coupling), EC 6.2.1.2, 6.2.1.3
   ATP [cytosol] + CoA [cytosol] + H+ [extracellular space] + octanoate [extracellular space] → PPi [cytosol] + 2 H+ [cytosol] + AMP [cytosol] + Octanoyl-CoA [cytosol]

21. octanoyl-CoA ligase, EC 6.2.1.2, 6.2.1.3
   ATP + CoA + octanoate → PPi + H+ + AMP + Octanoyl-CoA  (cytosol)
   MetaNetX MNXR99205

22. fatty-acid--CoA ligase (octadecynoate), EC 6.2.1.2, 6.2.1.3
   ATP + CoA + octadecynoate → PPi + AMP + Octadecynoyl-CoA  (cytosol)

23. acyl-coenzyme A ligase, EC 6.2.1.2, 6.2.1.3
   ATP + CoA + ocdca → PPi + H+ + AMP + strcoa  (cytosol)
   MetaNetX MNXR99164

24. acyl-coenzyme A ligase, EC 6.2.1.2, 6.2.1.3
   ATP + CoA + ddca → PPi + H+ + AMP + Lauroyl-CoA  (cytosol)
   MetaNetX MNXR120051

25. fatty-acid--CoA ligase (decanoate), peroxisomal, EC 6.2.1.2, 6.2.1.3
   ATP + CoA + Decanoate → PPi + H+ + AMP + Decanoyl-CoA  (cytosol)
   MetaNetX MNXR118203

26. fatty-acid--CoA ligase (Iso-C16:1), EC 6.2.1.2, 6.2.1.3
   ATP + CoA + Fatty acid (Iso-C16:1) ⇌ PPi + H+ + AMP + Iso-C16:1 CoA  (cytosol)

27. fatty-acid--CoA ligase (anteiso-C17:1), EC 6.2.1.2, 6.2.1.3
   ATP + CoA + Fatty acid (Anteiso-C17:1) ⇌ PPi + H+ + AMP + Anteiso-C17:1 CoA  (cytosol)

28. fatty-acid--CoA ligase (Iso-C17:1), EC 6.2.1.2, 6.2.1.3
   ATP + CoA + Fatty acid (Iso-C17:1) ⇌ PPi + H+ + AMP + Iso-C17:1 CoA  (cytosol)

29. fatty-acid--CoA ligase (Iso-C14:0), EC 6.2.1.2, 6.2.1.3
   ATP + CoA + fa1 → PPi + AMP + Iso-C14:0 CoA  (cytosol)

30. fatty-acid--CoA ligase (anteiso-C15:0), EC 6.2.1.2, 6.2.1.3
   ATP + CoA + fa4 → PPi + AMP + Anteiso-C15:0 CoA  (cytosol)

31. fatty-acid--CoA ligase (Iso-C15:0), EC 6.2.1.2, 6.2.1.3
   ATP + CoA + fa3 → PPi + AMP + Iso-C15:0 CoA  (cytosol)

32. fatty-acid--CoA ligase (Iso-C16:0), EC 6.2.1.2, 6.2.1.3
   ATP + CoA + fa6 → PPi + AMP + Iso-C16:0 CoA  (cytosol)

33. fatty-acid--CoA ligase (Iso-C17:0), EC 6.2.1.2, 6.2.1.3
   ATP + CoA + fa11 → PPi + AMP + Iso-C17:0 CoA  (cytosol)

34. acyl coa transferase (c18:1(c9)), EC 6.2.1.2, 6.2.1.3
   ATP + CoA + Oleate → PPi + H+ + AMP + cis-octadec-9-enoyl-coa  (cytosol)
   MetaNetX MNXR122919

35. 4-Methyl-2-oxopentanoate decarboxylase, EC 4.1.1.72
   H+ + 4MOP → CO2 + 3-Methylbutanal  (cytosol)
   MetaNetX MNXR95033

Subsystem: long chain fatty acid ester synthesis (engineered)